BbovisT2Bo (maureencarey/paradigm): Pyruvate metabolism
Organism: an organism or community that the file does not name
4 reactions and 2 genes.
The model file names no subsystems; reactions are grouped by the subsystem or pathway that their identifiers have in BiGG, VMH, KEGG or MetaCyc, so a group may be only a fragment of its pathway.

reaction | equation | compartment | EC | gene rule | PMID
ACS: Acetyl-CoA synthetase | Acetate + ATP + CoA => Acetyl-CoA + AMP + Diphosphate | cytosol | 6.2.1.1 | BBOV_II003630-t26_1-p1 | -
L_LACD: L LACD | 2 Ferricytochrome c + L-Lactate => 2 Ferrocytochrome c C42H53FeN8O6S2 + Pyruvate | cytosol | - | - | -
PFOR: Pyruvate flavodoxin oxidoreductase | CoA + Flavodoxin (oxidized) - obsolete + H+ + Pyruvate => Acetyl-CoA + CO2 + Flavodoxin (reduced) - obsolete | cytosol | 1.2.7.-, 1.2.7.1 | BBOV_I000280-t26_1-p1 | -
NAabcO: Sodium transport out via ABC system | ATP [cytosol] + H2O [cytosol] + Sodium [cytosol] => ADP [cytosol] + H+ [cytosol] + Sodium [extracellular space] + Phosphate [cytosol] | several | 3.6.3.7, 3.6.3.15 | - | -